Pathway: Glutathione metabolism - Shigella sp. PIB
KEGG pathway shig00480
Organism: Shigella sp. PIB (Prokaryotes > Bacteria > Enterobacteria > Shigella)
Projected from a reference pathway through KEGG orthologs, so not all of it need apply to this organism.
Only part of this genome's gene assignments is listed here.
Class: Metabolism > Metabolism of other amino acids

## Glutathione biosynthesis, glutamate => glutathione (module M00118, complete in this genome)
1) L-Glutamate => gamma-L-Glutamyl-L-cysteine. ATP + L-Glutamate + L-Cysteine <=> ADP + Orthophosphate + gamma-L-Glutamyl-L-cysteine (R00894, EC 6.3.2.2). Catalysed by glutamate---cysteine ligase: gshA (LXH19_05480).
2) gamma-L-Glutamyl-L-cysteine => Glutathione. ATP + gamma-L-Glutamyl-L-cysteine + Glycine <=> ADP + Orthophosphate + Glutathione (R00497, EC 6.3.2.3). Catalysed by glutathione synthase: gshB (LXH19_04105).

## Further reactions
5-Oxoproline => L-Glutamate. ATP + 5-Oxoproline + 2 H2O <=> ADP + Orthophosphate + L-Glutamate (R00251, EC 3.5.2.9). Catalysed by 5-oxoprolinase (ATP-hydrolysing) subunit A: pxpA (LXH19_15380); 5-oxoprolinase (ATP-hydrolysing) subunit B: pxpB (LXH19_15390); 5-oxoprolinase (ATP-hydrolysing) subunit C: pxpC (LXH19_15385).
NADPH + Glutathione disulfide => NADP+ + Glutathione. 2 Glutathione + NADP+ <=> Glutathione disulfide + NADPH + H+ (R00115, EC 1.8.1.7). Catalysed by glutathione reductase (NADPH): gorA (LXH19_01210).
Glutathione => Glutathione disulfide. Hydrogen peroxide + 2 Glutathione <=> Glutathione disulfide + 2 H2O (R00274, EC 1.11.1.9). Catalysed by glutathione peroxidase: btuE (LXH19_10415).
Glutathione => Cys-Gly + L-Glutamate. Glutathione + H2O <=> Cys-Gly + L-Glutamate (R00494, EC 3.4.19.13). Catalysed by gamma-glutamyltranspeptidase / glutathione hydrolase: ggt (LXH19_01565).
Cys-Gly => Glycine + L-Cysteine. Cys-Gly + H2O <=> L-Cysteine + Glycine (R00899, EC 3.4.11.1, 3.4.11.2, 3.4.11.23, 3.4.13.-). Catalysed by leucyl aminopeptidase: pepA (LXH19_19470); aminopeptidase N: pepN (LXH19_13955); dipeptidase D: pepD (LXH19_17475); PepB aminopeptidase: pepB (LXH19_06195).
Glutathione + L-Amino acid => (5-L-Glutamyl)-L-amino acid + Cys-Gly. Glutathione + L-Amino acid <=> Cys-Gly + (5-L-Glutamyl)-L-amino acid (R01262, EC 2.3.2.2). Catalysed by gamma-glutamyltranspeptidase / glutathione hydrolase: ggt.
Spermidine + Glutathione => Glutathionylspermidine. ATP + Glutathione + Spermidine <=> ADP + Orthophosphate + Glutathionylspermidine (R01917, EC 6.3.1.8). Catalysed by glutathionylspermidine amidase/synthetase: gss (LXH19_03735).
Glutathionylspermidine => Spermidine + Glutathione. Glutathionylspermidine + H2O <=> Glutathione + Spermidine (R01918, EC 3.5.1.78). Catalysed by glutathionylspermidine amidase/synthetase: gss.
R-S-Glutathione => R-S-Cysteinylglycine + L-Glutamate. R-S-Glutathione + H2O <=> R-S-Cysteinylglycine + L-Glutamate (R03916, EC 2.3.2.2). Catalysed by gamma-glutamyltranspeptidase / glutathione hydrolase: ggt.
R-S-Cysteinylglycine => S-Substituted L-cysteine + Glycine. R-S-Cysteinylglycine + H2O <=> S-Substituted L-cysteine + Glycine (R04951, EC 3.4.11.1, 3.4.11.2, 3.4.11.23, 3.4.13.-). Catalysed by leucyl aminopeptidase: pepA; aminopeptidase N: pepN; dipeptidase D: pepD; PepB aminopeptidase: pepB.
Glutathione <=> Cys-Gly + 5-Oxoproline (R11861, EC 4.3.2.7). Catalysed by glutathione-specific gamma-glutamylcyclotransferase: chaC (LXH19_12645).
NADP+ => NADPH. Isocitrate + NADP+ <=> 2-Oxoglutarate + CO2 + NADPH + H+ (R00267, EC 1.1.1.42). Catalysed by isocitrate dehydrogenase: icd (LXH19_13010).
NADP+ => NADPH. 6-Phospho-D-gluconate + NADP+ <=> D-Ribulose 5-phosphate + CO2 + NADPH + H+ (R01528, EC 1.1.1.44). Catalysed by 6-phosphogluconate dehydrogenase: gndA (LXH19_08895).
NADP+ => NADPH. beta-D-Glucose 6-phosphate + NADP+ <=> D-Glucono-1,5-lactone 6-phosphate + NADPH + H+ (R02736, EC 1.1.1.363, 1.1.1.49). Catalysed by glucose-6-phosphate 1-dehydrogenase: zwf (LXH19_09680).
L-Ornithine => Putrescine. L-Ornithine <=> Putrescine + CO2 (R00670, EC 4.1.1.17). Catalysed by ornithine decarboxylase: speC (LXH19_04000).
Putrescine => Spermidine. S-Adenosylmethioninamine + Putrescine <=> 5'-Methylthioadenosine + Spermidine (R01920, EC 2.5.1.16). Catalysed by spermidine synthase: speE (LXH19_18175).
Cadaverine => Aminopropylcadaverine. S-Adenosylmethioninamine + Cadaverine <=> 5'-Methylthioadenosine + Aminopropylcadaverine (R08359, EC 2.5.1.16). Catalysed by spermidine synthase: speE.

## Modules complete in this genome
Glutathione biosynthesis, glutamate => glutathione (M00118)
